mitochondrial NADPH production (yeast) in an organism or community that the file does not name
Subsystem of 374_genome (pavan-kumar-s/community_modelling), a genome-scale metabolic model of an organism or community that the file does not name. It holds 27 reactions and 5 genes.

- ATP + NADH -> H+ + ADP + NADPH in the cytosol. ATP:NADH 2'-phosphotransferase (EC 2.7.1.86, 2.7.1.96), encoded by NODE_2_292024_292926.
- H2O + NADP + 2,5-Dioxopentanoate <-> 2 H+ + 2-Oxoglutarate + NADPH in the cytosol. 2,5-dioxopentanoate:NADP+ 5-oxidoreductase (EC 1.2.1.3, 1.1.1.70), encoded by NODE_2_489665_488328.
- H2O + NAD + Acetaldehyde -> 2 H+ + NADH + Acetate in the cytosol. Acetaldehyde:NAD+ oxidoreductase (EC 1.2.1.3, 1.1.1.70), encoded by NODE_2_489665_488328.
- 2 H+ + NADH + beta-Alanine <-> H2O + NAD + 3-Aminopropanal in the cytosol. 3-aminopropanal:NAD+ oxidoreductase (EC 1.2.1.3, 1.1.1.70), encoded by NODE_2_489665_488328.
- H2O + NAD + D-Glyceraldehyde -> 2 H+ + NADH + Glycerate in the cytosol. D-Glyceraldehyde:NAD+ oxidoreductase (EC 1.2.1.3, 1.1.1.70), encoded by NODE_2_489665_488328.
- H2O + NADP + 4-Aminobutanal -> 2 H+ + NADPH + GABA in the cytosol. 4-Aminobutyraldehyde:NAD+ oxidoreductase (EC 1.2.1.3, 1.1.1.70), encoded by NODE_2_489665_488328.
- H2O + NAD + 4-Aminobutanal -> 2 H+ + NADH + GABA in the cytosol. 4-aminobutanal:NAD+ 1-oxidoreductase (EC 1.2.1.3, 1.1.1.70), encoded by NODE_2_489665_488328.
- H2O + NAD + Indoleacetaldehyde <-> 2 H+ + NADH + Indoleacetate in the cytosol. Indole-3-acetaldehyde:NAD+ oxidoreductase (EC 1.2.1.3, 1.1.1.70), encoded by NODE_2_489665_488328.
- H2O + NAD + 2-Propyn-1-al <-> 2 H+ + NADH + Propynoate in the cytosol. 2-Propyn-1-al:NAD+ oxidoreductase (EC 1.2.1.3, 1.1.1.70), encoded by NODE_2_489665_488328.
- 2 H2O + NAD + Glucurone -> 3 H+ + NADH + D-Glucarate in the cytosol. D-Glucuronolactone:NAD+ oxidoreductase (EC 1.2.1.3, 1.1.1.70), encoded by NODE_2_489665_488328.
- H2O + NAD + 4-Trimethylammoniobutanal <-> 2 H+ + NADH + gamma-butyrobetaine in the cytosol. 4-Trimethylammoniobutanal:NAD+ 1-oxidoreductase (EC 1.2.1.3, 1.1.1.70), encoded by NODE_2_489665_488328.
- H2O + NAD + Protocatechuatealdehyde <-> 2 H+ + NADH + Homoprotocatechuate in the cytosol. 3,4-Dihydroxyphenylacetaldehyde:NAD+ oxidoreductase (EC 1.2.1.3, 1.1.1.70), encoded by NODE_2_489665_488328.
- H2O + NAD + 3-Oxo-2-methylpropanoate <-> 2 H+ + NADH + Methylmalonate in the cytosol. (S)-Methylmalonate semialdehyde:NAD+ oxidoreductase (EC 1.2.1.3, 1.1.1.70), encoded by NODE_2_489665_488328.
- H2O + NAD + Imidazole acetaldehyde <-> 2 H+ + NADH + 4-Imidazoleacetate in the cytosol. Imidazole acetaldehyde:NAD+ oxidoreductase (EC 1.2.1.3, 1.1.1.70), encoded by NODE_2_489665_488328.
- H2O + NAD + 3alpha,7alpha-Dihydroxy-5beta-cholestan-26-al <-> 2 H+ + NADH + 3alpha,7alpha-Dihydroxy-5beta-cholestanate in the cytosol. 3alpha,7alpha-Dihydroxy-5beta-cholestan-26-al:NAD+ oxidoreductase (EC 1.2.1.3, 1.1.1.70), encoded by NODE_2_489665_488328.
- H2O + NAD + 3,4-Dihydroxymandelaldehyde <-> 2 H+ + NADH + Dihydroxymandelic acid in the cytosol. 3,4-Dihydroxymandelaldehyde:NAD+ oxidoreductase (EC 1.2.1.3, 1.1.1.70), encoded by NODE_2_489665_488328.
- H2O + NAD + 3-Methoxy-4-hydroxyphenylglycolaldehyde <-> 2 H+ + NADH + Vanillylmandelic acid in the cytosol. 3-Methoxy-4-hydroxyphenylglycolaldehyde:NAD+ oxidoreductase (EC 1.2.1.3, 1.1.1.70), encoded by NODE_2_489665_488328.
- H2O + NAD + 5-Hydroxyindoleacetaldehyde <-> 2 H+ + NADH + 5-Hydroxyindoleacetate in the cytosol. 5-Hydroxyindoleacetaldehyde:NAD+ oxidoreductase (EC 1.2.1.3, 1.1.1.70), encoded by NODE_2_489665_488328.
- H2O + NAD + N4-Acetylaminobutanal <-> 2 H+ + NADH + 4-Acetamidobutanoate in the cytosol. N4-Acetylaminobutanal:NAD+ oxidoreductase (EC 1.2.1.3, 1.1.1.70), encoded by NODE_2_489665_488328.
- H2O + NAD + 2-Chloroethanal <-> 2 H+ + NADH + Chloroacetic acid in the cytosol. Chloroacetaldehyde:NAD+ oxidoreductase (EC 1.2.1.3, 1.1.1.70), encoded by NODE_2_489665_488328.
- H2O + NAD + Perillaldehyde <-> 2 H+ + NADH + Perillic acid in the cytosol. Aldehyde:NAD+ oxidoreductase (EC 1.2.1.3, 1.1.1.70), encoded by NODE_2_489665_488328.
- H+ + NADH + Q -> NAD + QH2 in the cytosol. NADH:ubiquinone oxidoreductase (EC 7.1.1.2, 1.6.5.3), encoded by NODE_1_521226_522941 and NODE_2_181421_179478 and NODE_3_307699_306659.
- H2O + NAD + octanal <-> 2 H+ + NADH + octanoate in the cytosol. 1-octanal dehydrogenase (NAD+) (EC 1.2.1.3, 1.1.1.70), encoded by NODE_2_489665_488328.
- H2O + NAD + 1-Octanal <-> 2 H+ + NADH + octanoate in the cytosol. fatty aldehyde dehydrogenase (EC 1.2.1.3, 1.1.1.70), encoded by NODE_2_489665_488328.
- H2O + NADP + Acetaldehyde -> 2 H+ + NADPH + Acetate in the cytosol. aldehyde dehydrogenase, putative / antiquitin, putative (EC 1.2.1.3, 1.1.1.70), encoded by NODE_2_489665_488328.
- H2O + NAD + 3-Butyn-1-al <-> 2 H+ + NADH + 3-Butynoate in the cytosol. 3-Butyn-1-al:NAD+ oxidoreductase (EC 1.2.1.3, 1.1.1.70), encoded by NODE_2_489665_488328.
- H2O + NAD + 2-Oxopropanal -> 2 H+ + NADH + Pyruvate in the cytosol. ALDEHYDE DEHYDROGENASE (EC 1.2.1.3, 1.1.1.70), encoded by NODE_2_489665_488328.

Genes: NODE_2_292024_292926, NODE_2_489665_488328, NODE_1_521226_522941, NODE_2_181421_179478, NODE_3_307699_306659